5_Hermetia_illucens_01 (BigDataInSilicoBiologyGroup/Hermetia_illucens_metabolic_model): Citric Acid Cycle
Organism: an organism or community that the file does not name
9 reactions and 33 genes.

reaction | equation | compartment | EC | gene rule | PMID
succinyl-CoA synthetase (ADP-forming) | ATP + CoA + Succinate <-> ADP + Phosphate + Succinyl-CoA | mitochondrion | 6.2.1.4 | XP_037907554.1 or XP_037913750.1 or XP_037925256.1 or XP_037925255.1 | -
succinate dehydrogenase | Ubiquinone + Succinate <-> Fumarate (extracellular) + Ubiquinol | mitochondrion | 1.3.5.1 | XP_037917856.1 or XP_037915832.1 or XP_037926448.1 | -
fumarase | Fumarate (extracellular) + H2O (mito) <-> L-Malate (extracellular) | mitochondrion | 4.2.1.2 | XP_037914281.1 or XP_037914282.1 or XP_037914283.1 | -
malate dehydrogenase | L-Malate (extracellular) + NAD+ <-> H+ (mito) + NADH + Oxaloacetate | mitochondrion | 1.1.1.299, 1.1.1.37 | XP_037906719.1 or XP_037906720.1 or XP_037903933.1 or XP_037921352.1 or XP_037921357.1 or XP_037921361.1 | -
citrate synthase | Acetyl-CoA + H2O (mito) + Oxaloacetate -> Citrate + CoA + H+ (mito) | mitochondrion | 2.3.3.1, 2.3.3.16, 2.3.3.3 | XP_037914462.1 | -
aconitase (half-reaction A, Citrate hydro-lyase) | Citrate <-> cis-Aconitate + H2O (mito) | mitochondrion | 4.2.1.3 | XP_037910515.1 or XP_037906227.1 | -
aconitase (half-reaction B, Isocitrate hydro-lyase) | cis-Aconitate + H2O (mito) <-> Isocitrate | mitochondrion | 4.2.1.3 | XP_037910515.1 or XP_037906227.1 | -
isocitrate dehydrogenase (NADP) | Isocitrate + NADP+ <-> 2-Oxoglutarate + CO2 (extracellular) + NADPH | mitochondrion | 1.1.1.42 | XP_037905605.1 or XP_037905606.1 or XP_037905608.1 or XP_037913575.1 or XP_037918051.1 | -
2-Oxogluterate dehydrogenase | 2-Oxoglutarate + CoA + NAD+ -> CO2 (extracellular) + NADH + Succinyl-CoA | mitochondrion | 1.2.1.52, 1.2.4.2, 1.8.1.4 | XP_037906358.1 or XP_037906357.1 or XP_037906356.1 or XP_037906354.1 or XP_037906355.1 or XP_037921992.1 or XP_037921993.1 or XP_037906066.1 or XP_037922392.1 | -